Path2Models BMID000000141654: Amino sugar and nucleotide sugar metabolism
Organism: Bacteroides helcogenes (strain ATCC 35417 / DSM 20613 / JCM 6297 / P 36-108)
49 reactions and 85 genes.
The model assigns no subsystems; reactions are grouped by the KEGG pathway of their KEGG reaction, so a group may be only a fragment of its pathway. Arrows are two-way because the pipeline did not curate directions.

1. GDP-L-fucose:NADP+ 4-oxidoreductase (3,5-epimerizing) (MNXR2597_i), EC 1.1.1.271
   H(+) + GDP-4-dehydro-6-deoxy-alpha-D-mannose(2-) + NADPH ⇌ GDP-beta-L-fucose(2-) + NADP(+)  (intracellular)
   Genes: Bache_2728 or MetaCyc_GHID_2798_MONOMER
   KEGG R05692

2. UDP-N-acetylmuramate:NADP+ oxidoreductase (MNXR55988_i), EC 1.1.1.158
   H(+) + UDP-N-acetyl-3-O-(1-carboxylatovinyl)-alpha-D-glucosamine + NADPH ⇌ NADP(+) + UDP-N-acetyl-alpha-D-muramate  (intracellular)
   Genes: Bache_1884 or MetaCyc_GHID_1933_MONOMER
   KEGG R03192

3. UDP-N-acetylmuramate:NADP+ oxidoreductase (MNXR56251_i), EC 1.1.1.158
   H(+) + NADH(2-) + UDP-N-acetyl-3-O-(1-carboxylatovinyl)-alpha-D-glucosamine ⇌ UDP-N-acetyl-alpha-D-muramate + NAD(+)  (intracellular)
   Genes: Bache_1884
   KEGG R03191

4. UDP-glucose:NAD+ 6-oxidoreductase (MNXR24865_i), EC 1.1.1.22
   H2O + UDP-D-glucose(2-) + 2 NAD(+) ⇌ 3 H(+) + 2 NADH(2-) + UDP-alpha-D-glucuronate(3-)  (intracellular)
   Genes: Bache_2331 or MetaCyc_GHID_2391_MONOMER or MetaCyc_GHID_2519_MONOMER
   KEGG R00286

5. UDP-N-acetyl-D-mannosamine:NAD+ 1-oxidoreductase (MNXR55975_i), EC 1.1.1.336
   H2O + 2 NAD(+) + UDP-N-acetyl-alpha-D-mannosamine ⇌ 3 H(+) + 2 NADH(2-) + UDP-N-acetyl-alpha-D-mannosaminouronate  (intracellular)
   Genes: Bache_0857 or Bache_2457
   KEGG R03317

6. R06894 (MNXR60312_i), EC 1.1.1.-
   H2O + 2 NAD(+) + UDP-N-acetyl-alpha-D-galactosamine ⇌ 2 H(+) + H(+) + 2 NADH(2-) + UDP-N-2-acetamido-2-deoxy-alpha-D-glucuronate  (intracellular)
   Genes: Bache_2159
   KEGG R06894

7. GDP-mannose 4,6-hydro-lyase (GDP-4-dehydro-6-deoxy-D-mannose-forming) (MNXR2783_i), EC 4.2.1.47
   H2O + GDP-4-dehydro-6-deoxy-alpha-D-mannose(2-) ⇌ GDP-alpha-D-mannose  (intracellular)
   Genes: Bache_2166 or Bache_2727 or Bache_2955 or MetaCyc_GHID_2221_MONOMER or MetaCyc_GHID_2797_MONOMER or MetaCyc_GHID_3029_MONOMER
   KEGG R00888

8. GDP:D-mannose-1-phosphate guanylyltransferase (MNXR55693_i), EC 2.7.7.22
   H(+) + GDP-alpha-D-mannose + phosphate ⇌ H(+) + GDP(2-) + alpha-D-mannose 1-phosphate(2-)  (intracellular)
   Genes: MetaCyc_GHID_1011_MONOMER
   KEGG R00883

9. D-mannose 6-phosphate 1,6-phosphomutase (MNXR4351_i), EC 5.4.2.8
   alpha-D-mannose 1-phosphate(2-) ⇌ D-mannopyranose 6-phosphate(2-)  (intracellular)
   Genes: Bache_0041
   KEGG R01818

10. D-mannose-6-phosphate aldose-ketose-isomerase (MNXR35641_i), EC 5.3.1.8
   beta-D-fructofuranose 6-phosphate(2-) ⇌ D-mannopyranose 6-phosphate(2-)  (intracellular)
   Genes: Bache_2862 or MetaCyc_GHID_2936_MONOMER
   KEGG R00772, R01819

11. UDP-glucose 4-epimerase (MNXR55998_i), EC 5.1.3.2
   UDP-D-glucose(2-) ⇌ UDP-alpha-D-galactose  (intracellular)
   Genes: Bache_2494 or MetaCyc_GHID_2297_MONOMER or MetaCyc_GHID_2556_MONOMER
   KEGG R00291

12. UDP-glucose:alpha-D-galactose-1-phosphate uridylyltransferase (MNXR56013_i), EC 2.7.7.12
   alpha-D-galactose 1-phosphate(2-) + UDP-D-glucose(2-) ⇌ alpha-D-glucose 1-phosphate(2-) + UDP-alpha-D-galactose  (intracellular)
   KEGG R00955

13. CTP:alpha-D-glucose-1-phosphate cytidylyltransferase (MNXR33817_i), EC 2.7.7.33
   H(+) + diphosphate(3-) + CDP-D-glucose(2-) ⇌ H(+) + CTP(3-) + alpha-D-glucose 1-phosphate(2-)  (intracellular)
   Genes: Bache_1965 or MetaCyc_GHID_2015_MONOMER
   KEGG R00956

14. CTP:N-acetylneuraminate cytidylyltransferase (MNXR1223_i), EC 2.7.7.43
   H(+) + diphosphate(3-) + CMP-N-acetyl-beta-neuraminate ⇌ N-acetylneuraminate + CTP(3-)  (intracellular)
   Genes: Bache_1940 or Bache_2154
   KEGG R01117

15. phosphoenolpyruvate:N-acetyl-D-mannosamine C-(1-carboxyvinyl)transferase (phosphate-hydrolysing, 2-carboxy-2-oxoethyl-forming) (MNXR59284_i), EC 2.5.1.56, 4.1.3.19
   H2O + N-acetyl-alpha-D-mannosamine + phosphoenolpyruvate ⇌ N-acetylneuraminate + phosphate  (intracellular)
   Genes: Bache_2153
   KEGG R01804

16. D-Mannitol:NAD+ 2-oxidoreductase (MNXR54958_i), EC 4.1.3.3
   pyruvate + N-acetyl-alpha-D-mannosamine ⇌ N-acetylneuraminate  (intracellular)
   Genes: Bache_2789
   KEGG R01811

17. CTP:N-glycoloylneuraminate cytidylyltransferase (MNXR15600_i), EC 2.7.7.43
   H(+) + diphosphate(3-) + CMP-N-glycoloyl-beta-neuraminate(2-) ⇌ N-glycoloylneuraminate + CTP(3-)  (intracellular)
   Genes: Bache_1940 or Bache_2154
   KEGG R04215

18. CTP:pseudaminate cytidylyltransferase (MNXR19045_i), EC 2.7.7.81, 2.7.7.-
   H(+) + diphosphate(3-) + CMP-pseudaminate ⇌ pseudaminate + CTP(3-)  (intracellular)
   Genes: MetaCyc_GHID_1990_MONOMER
   KEGG R09843

19. phosphoenolpyruvate:2,4-bis(acetylamino)-2,4,6-trideoxy-beta-L-altropyranose transferase (phosphate-hydrolysing, 2,7-acetylamino-transfering, 2-carboxy-2-oxoethyl-forming) (MNXR19043_i), EC 2.5.1.97
   H2O + 2,4-diacetamido-2,4,6-trideoxy-beta-L-altrose + phosphoenolpyruvate ⇌ pseudaminate + phosphate  (intracellular)
   Genes: Bache_1948 or MetaCyc_GHID_1998_MONOMER
   KEGG R09841

20. alpha-D-Glucose 1-phosphate 1,6-phosphomutase (MNXR34277_i), EC 5.4.2.10, 5.4.2.2, 5.4.2.5, 5.4.2.6, 5.4.2.8
   alpha-D-glucose 6-phosphate(2-) ⇌ alpha-D-glucose 1-phosphate(2-)  (intracellular)
   Genes: MetaCyc_GHID_41_MONOMER or MetaCyc_GHID_2045_MONOMER
   KEGG R00959

21. ATP:D-galactose 1-phosphotransferase (MNXR32659_i), EC 2.7.1.6
   H(+) + alpha-D-galactose 1-phosphate(2-) + ADP ⇌ ATP + D-galactopyranose  (intracellular)
   Genes: Bache_2865
   KEGG R01092

22. UDP-N-acetyl-D-glucosamine 2-epimerase (MNXR55977_i), EC 3.2.1.-, 3.2.1.183, 5.1.3.14
   H2O + UDP-N-acetyl-alpha-D-glucosamine(2-) ⇌ H(+) + UDP + N-acetyl-alpha-D-mannosamine  (intracellular)
   Genes: Bache_0858 or Bache_2246 or Bache_2456 or Bache_2634
   KEGG R00414

23. D-Mannitol:NAD+ 2-oxidoreductase (MNXR54950_i), EC 5.-.-.-, 5.1.3.8
   N-acetyl-alpha-D-mannosamine ⇌ N-acetyl-D-glucosamine  (intracellular)
   Genes: Bache_2788
   KEGG R01207

24. chitobiose N-acetylglucosaminohydrolase (MNXR5635_i), EC 3.2.1.52
   N,N'-diacetylchitobiose + H2O ⇌ 2 N-acetyl-D-glucosamine  (intracellular)
   Genes: Bache_0057 or Bache_0092 or Bache_0470 or Bache_2193 or Bache_2793 or Bache_2794 or MetaCyc_GHID_57_MONOMER or MetaCyc_GHID_92_MONOMER or MetaCyc_GHID_488_MONOMER or MetaCyc_GHID_2866_MONOMER or MetaCyc_GHID_2867_MONOMER or MetaCyc_GHID_2980_MONOMER
   KEGG R00022, R06141

25. D-Mannitol:NAD+ 2-oxidoreductase (MNXR35573_i), EC 3.2.1.14
   H2O + chitin ⇌ N-acetyl-D-glucosamine + chitin  (intracellular)
   Genes: Bache_3253
   KEGG R01206, R06081

26. [1,4-(N-Acetyl-beta-D-glucosaminyl)]n glycanohydrolase (MNXR35709_i), EC 3.2.1.14
   H2O + chitin ⇌ N-acetyl-D-glucosaminide + chitin  (intracellular)
   Genes: Bache_3253
   KEGG R02334, R06082

27. ATP:N-acyl-D-mannosamine 6-phosphotransferase (MNXR55039_i), EC 2.7.1.59, 2.7.1.60
   H(+) + N-acetyl-D-mannosamine-6-phosphate + ADP ⇌ ATP + N-acetyl-alpha-D-mannosamine  (intracellular)
   Genes: MetaCyc_GHID_267_MONOMER
   KEGG R02705

28. N-Acetyl-D-glucosamine-6-phosphate amidohydrolase (MNXR542_i), EC 3.5.1.25
   H2O + N-acetyl-D-glucosamine 6-phosphate ⇌ acetate + 2-ammonio-2-deoxy-D-glucopyranose 6-phosphate(1-)  (intracellular)
   Genes: Bache_2703 or Bache_2900 or MetaCyc_GHID_2773_MONOMER or MetaCyc_GHID_2974_MONOMER
   KEGG R02059

29. L-glutamine:D-fructose-6-phosphate isomerase (deaminating) (MNXR37162_i), EC 2.6.1.16
   L-glutamine zwitterion + beta-D-fructofuranose 6-phosphate(2-) ⇌ 2-ammonio-2-deoxy-D-glucopyranose 6-phosphate(1-) + L-glutamate  (intracellular)
   Genes: Bache_2099 or Bache_0854 or Bache_1339 or Bache_2901
   KEGG R00768

30. D-glucosamine-6-phosphate aminohydrolase (ketol isomerizing) (MNXR37125_i), EC 3.5.99.6
   H2O + 2-ammonio-2-deoxy-D-glucopyranose 6-phosphate(1-) ⇌ NH4(+) + beta-D-fructofuranose 6-phosphate(2-)  (intracellular)
   Genes: Bache_1339 or Bache_2901 or Bache_0854 or Bache_2099 or MetaCyc_GHID_1378_MONOMER or MetaCyc_GHID_3336_MONOMER
   KEGG R00765

31. alpha-D-Glucose 6-phosphate ketol-isomerase (MNXR35757_i), EC 5.3.1.9
   beta-D-fructofuranose 6-phosphate(2-) ⇌ alpha-D-glucose 6-phosphate(2-)  (intracellular)
   Genes: Bache_3340 or MetaCyc_GHID_3422_MONOMER
   KEGG R02740

32. ATP:alpha-D-glucose 6-phosphotransferase (MNXR14890_i), EC 2.7.1.1, 2.7.1.2
   H(+) + alpha-D-glucose 6-phosphate(2-) + ADP ⇌ ATP + alpha-D-glucose  (intracellular)
   Genes: Bache_0065 or Bache_0254 or Bache_1619
   KEGG R01786

33. Polyphosphate:D-glucose 6-phosphotransferase (MNXR14977_i), EC 2.7.1.63
   an oligophosphate + alpha-D-glucose ⇌ an oligophosphate + alpha-D-glucose 6-phosphate(2-)  (intracellular)
   Genes: Bache_0065 or Bache_0254 or Bache_1619
   KEGG R02189

34. ATP:D-fructose 6-phosphotransferase (MNXR35952_i), EC 2.7.1.1, 2.7.1.4
   H(+) + ADP + beta-D-fructofuranose 6-phosphate(2-) ⇌ beta-D-fructofuranose + ATP  (intracellular)
   Genes: Bache_0616 or Bache_3125
   KEGG R00760, R00867

35. acetyl-CoA:D-glucosamine-6-phosphate N-acetyltransferase (MNXR375_i), EC 2.3.1.4
   H(+) + CoA + N-acetyl-D-glucosamine 6-phosphate ⇌ acetyl-CoA(4-) + 2-ammonio-2-deoxy-D-glucopyranose 6-phosphate(1-)  (intracellular)
   Genes: Bache_2703 or Bache_2900
   KEGG R02058

36. acetyl-CoA:UDP-4-amino-4,6-dideoxy-N-acetyl-beta-L-altrosamine 4-N-acetyltransferase (MNXR61241_i), EC 2.3.1.202
   H(+) + CoA + UDP-2,4-diacetamido-2,4,6-trideoxy-beta-L-altrose ⇌ acetyl-CoA(4-) + UDP-4-amino-4,6-dideoxy-N-acetyl-beta-L-altrosamine  (intracellular)
   KEGG R09842

37. UDP-4-amino-4,6-dideoxy-N-acetyl-beta-L-altrosamine:2-oxoglutarate aminotransferase (MNXR61237_i), EC 2.6.1.92
   2-oxoglutarate + UDP-4-amino-4,6-dideoxy-N-acetyl-beta-L-altrosamine ⇌ UDP-2-acetamido-2,6-dideoxy-beta-L-arabino-hex-4-ulose + L-glutamate  (intracellular)
   Genes: MetaCyc_GHID_1989_MONOMER
   KEGG R09825

38. UDP-N-acetylglucosamine hydro-lyase (inverting; UDP-2-acetamido-2,6-dideoxy-beta-L-arabino-hexos-4-ulose-forming) (MNXR13250_i), EC 4.2.1.115
   UDP-N-acetyl-alpha-D-glucosamine(2-) ⇌ UDP-2-acetamido-2,6-dideoxy-beta-L-arabino-hex-4-ulose + H2O  (intracellular)
   Genes: MetaCyc_GHID_1988_MONOMER
   KEGG R09697

39. UDP-N-acetyl-D-glucosamine 2-epimerase (MNXR55976_i), EC 5.1.3.14
   UDP-N-acetyl-alpha-D-glucosamine(2-) ⇌ UDP-N-acetyl-alpha-D-mannosamine  (intracellular)
   Genes: Bache_0858 or Bache_2246 or Bache_2456 or Bache_2634 or MetaCyc_GHID_879_MONOMER or MetaCyc_GHID_2301_MONOMER or MetaCyc_GHID_2518_MONOMER or MetaCyc_GHID_2703_MONOMER
   KEGG R00420

40. Phosphoenolpyruvate:UDP-N-acetyl-D-glucosamine 1-carboxyvinyl-transferase (MNXR55980_i), EC 2.5.1.7
   UDP-N-acetyl-alpha-D-glucosamine(2-) + phosphoenolpyruvate ⇌ UDP-N-acetyl-3-O-(1-carboxylatovinyl)-alpha-D-glucosamine + phosphate  (intracellular)
   Genes: Bache_3216 or MetaCyc_GHID_3297_MONOMER
   KEGG R00660

41. N-acetylmuramate 6-phosphate hydro-lyase (N-acetyl-D-glucosamine 6-phosphate forming) (MNXR393_i), EC 4.2.1.126
   (R)-lactate + N-acetyl-D-glucosamine 6-phosphate ⇌ N-acetyl-beta-muramate 6-phosphate + H2O  (intracellular)
   Genes: Bache_0402
   KEGG R08555

42. CDPglucose 4,6-hydro-lyase (MNXR15051_i), EC 4.2.1.45
   CDP-4-dehydro-6-deoxy-D-glucose(2-) + H2O ⇌ CDP-D-glucose(2-)  (intracellular)
   Genes: Bache_1966 or MetaCyc_GHID_2016_MONOMER
   KEGG R02426

43. UTP:N-acetyl-alpha-D-glucosamine-1-phosphate uridylyltransferase (MNXR5200_i), EC 2.7.7.23
   H(+) + diphosphate(3-) + UDP-N-acetyl-alpha-D-glucosamine(2-) ⇌ H(+) + UTP (3-) + N-acetyl-alpha-D-glucosamine 1-phosphate(2-)  (intracellular)
   Genes: MetaCyc_GHID_1298_MONOMER
   KEGG R00416

44. UDP-2,4-bis(acetamido)-2,4,6-trideoxy-beta-L-altropyranose hydrolase (MNXR61238_i), EC 3.6.1.57
   H2O + UDP-2,4-diacetamido-2,4,6-trideoxy-beta-L-altrose ⇌ H(+) + UDP + 2,4-diacetamido-2,4,6-trideoxy-beta-L-altrose  (intracellular)
   Genes: MetaCyc_GHID_1990_MONOMER
   KEGG R09834

45. ATP:6-deoxy-L-galactose 1-phosphotransferase (MNXR2257_i), EC 2.7.1.52
   H(+) + beta-L-fucose 1-phosphate(2-) + ADP ⇌ ATP + L-fucose  (intracellular)
   Genes: MetaCyc_GHID_2032_MONOMER
   KEGG R03161

46. N-Acetyl-D-glucosamine 6-phosphate 2-epimerase (MNXR55038_i), EC 5.1.3.9
   N-acetyl-D-glucosamine 6-phosphate ⇌ N-acetyl-D-mannosamine-6-phosphate  (intracellular)
   KEGG R02087

47. phosphoenolpyruvate:N-acetyl-D-mannosamine-6-phosphate C-(1-carboxyvinyl)transferase (phosphate-hydrolysing, 2-carboxy-2-oxoethyl-forming) (MNXR54955_i), EC 2.5.1.56, 2.5.1.57
   N-acetyl-D-mannosamine-6-phosphate + H2O + phosphoenolpyruvate ⇌ N-acetylneuraminate-9-phosphate + phosphate  (intracellular)
   Genes: Bache_2153
   KEGG R04435

48. D-xylose xylohydrolase (MNXR14817_i), EC 3.2.1.37
   H2O + 1,4-beta-D-Xylan ⇌ D-xylose + 1,4-beta-D-Xylan  (intracellular)
   Genes: Bache_1005
   KEGG R01433, R06203

49. alpha-L-arabinan arabinofuranohydrolase (MNXR14886_i), EC 3.2.1.55
   H2O + Arabinan ⇌ L-arabinopyranose + Arabinan  (intracellular)
   Genes: Bache_1005
   KEGG R01762

Genes: Bache_3340, MetaCyc_GHID_3422_MONOMER, Bache_0065, Bache_0254, Bache_1619, Bache_2331, MetaCyc_GHID_2391_MONOMER, MetaCyc_GHID_2519_MONOMER, Bache_0616, Bache_3125, Bache_2862, MetaCyc_GHID_2936_MONOMER, Bache_0041, Bache_2728, MetaCyc_GHID_2798_MONOMER, Bache_2166, Bache_2727, Bache_2955, MetaCyc_GHID_2221_MONOMER, MetaCyc_GHID_2797_MONOMER, MetaCyc_GHID_3029_MONOMER, Bache_2494, MetaCyc_GHID_2297_MONOMER, MetaCyc_GHID_2556_MONOMER, Bache_2865, Bache_2099, Bache_0854, Bache_1339, Bache_2901, Bache_1005, Bache_1965, MetaCyc_GHID_2015_MONOMER, Bache_0858, Bache_2246, Bache_2456, Bache_2634, Bache_1940, Bache_2154, MetaCyc_GHID_1378_MONOMER, MetaCyc_GHID_3336_MONOMER, Bache_2703, Bache_2900, MetaCyc_GHID_2773_MONOMER, MetaCyc_GHID_2974_MONOMER, MetaCyc_GHID_879_MONOMER, MetaCyc_GHID_2301_MONOMER, MetaCyc_GHID_2518_MONOMER, MetaCyc_GHID_2703_MONOMER, Bache_0857, Bache_2457, Bache_3216, MetaCyc_GHID_3297_MONOMER, Bache_1884, MetaCyc_GHID_1933_MONOMER, Bache_2153, Bache_0402, Bache_2788, Bache_0057, Bache_0092, Bache_0470, Bache_2193, Bache_2793, Bache_2794, MetaCyc_GHID_57_MONOMER, MetaCyc_GHID_92_MONOMER, MetaCyc_GHID_488_MONOMER, MetaCyc_GHID_2866_MONOMER, MetaCyc_GHID_2867_MONOMER, MetaCyc_GHID_2980_MONOMER, Bache_3253, Bache_2789, Bache_1966, MetaCyc_GHID_2016_MONOMER, Bache_2159, Bache_1948, MetaCyc_GHID_1998_MONOMER, MetaCyc_GHID_41_MONOMER, MetaCyc_GHID_2045_MONOMER, MetaCyc_GHID_1988_MONOMER, MetaCyc_GHID_1298_MONOMER, MetaCyc_GHID_1989_MONOMER, MetaCyc_GHID_1990_MONOMER, MetaCyc_GHID_2032_MONOMER, MetaCyc_GHID_267_MONOMER, MetaCyc_GHID_1011_MONOMER